A KEGG organism pathway
Organism: Synechococcus sp. CC9605 (Prokaryotes > Bacteria > Cyanobacteriota > Synechococcus)
The steps and any description are KEGG's general ones. This genome's genes are matched to them by orthology.

## Reactions
- Formamide => Ammonia. Formamide + H2O <=> Formate + Ammonia (R00524, EC 3.5.1.49). Catalysed by formamidase: Syncc9605_2611, Syncc9605_2612.
- alpha-Aminopropiononitrile => Alanine. alpha-Aminopropiononitrile + 2 H2O <=> Alanine + Ammonia (R03542, EC 3.5.5.1). Catalysed by nitrilase: Syncc9605_1108.
- gamma-Amino-gamma-cyanobutanoate => Glutamate. gamma-Amino-gamma-cyanobutanoate + 2 H2O <=> Glutamate + Ammonia (R01887, EC 3.5.5.1). Catalysed by nitrilase: Syncc9605_1108.
- L-Asparagine => L-Aspartate. L-Asparagine + H2O <=> L-Aspartate + Ammonia (R00485, EC 3.5.1.1). Catalysed by L-asparaginase: Syncc9605_2449, Syncc9605_1815.
- 3-Cyano-L-alanine => gamma-Glutamyl-beta-cyanoalanine. 3-Cyano-L-alanine + L-Glutamate <=> gamma-Glutamyl-beta-cyanoalanine + H2O (R03970, EC 2.3.2.2). Catalysed by gamma-glutamyltranspeptidase / glutathione hydrolase: Syncc9605_1559.
- 3-Aminopropiononitrile => gamma-Glutamyl-beta-aminopropiononitrile. 3-Aminopropiononitrile + L-Glutamate <=> gamma-Glutamyl-beta-aminopropiononitrile + H2O (R03971, EC 2.3.2.2). Catalysed by gamma-glutamyltranspeptidase / glutathione hydrolase: Syncc9605_1559.
- Dhurrin => (S)-4-Hydroxymandelonitrile. Dhurrin + H2O <=> (S)-4-Hydroxymandelonitrile + beta-D-Glucose (R10035, EC 3.2.1.21). Catalysed by beta-glucosidase: Syncc9605_2351.
- Glycine <=> L-Serine. 5,10-Methylenetetrahydrofolate + Glycine + H2O <=> Tetrahydrofolate + L-Serine (R00945, EC 2.1.2.1). Catalysed by glycine hydroxymethyltransferase: Syncc9605_0253.
- Prunasin => Mandelonitrile. Prunasin + H2O <=> Mandelonitrile + D-Glucose (R02558, EC 3.2.1.21). Catalysed by beta-glucosidase: Syncc9605_2351.
- Amygdalin => Prunasin. Prunasin + D-Glucose <=> Amygdalin + H2O (R02985, EC 3.2.1.21). Catalysed by beta-glucosidase: Syncc9605_2351.
- Lotaustralin => (2R)-2-Hydroxy-2-methylbutanenitrile. Lotaustralin + H2O <=> (2R)-2-Hydroxy-2-methylbutanenitrile + beta-D-Glucose (R10039, EC 3.2.1.21). Catalysed by beta-glucosidase: Syncc9605_2351.
- Linamarin => Acetone cyanohydrin. Linamarin + H2O <=> Acetone cyanohydrin + beta-D-Glucose (R10040, EC 3.2.1.21). Catalysed by beta-glucosidase: Syncc9605_2351.

The pathway described above: Cyanoamino acid metabolism - Synechococcus sp. CC9605
KEGG pathway syd00460
Class: Metabolism > Metabolism of other amino acids
